One subsystem of Path2Models BMID000000140939, a genome-scale metabolic model of Lactobacillus johnsonii (strain CNCM I-12250 / La1 / NCC 533): 40 reactions and 60 genes.
The model assigns no subsystems; reactions are grouped by the KEGG pathway of their KEGG reaction, so a group may be only a fragment of its pathway. Arrows are two-way because the pipeline did not curate directions.

1. D-fructose-1,6-bisphosphate D-glyceraldehyde-3-phosphate-lyase (glycerone-phosphate-forming), EC 4.1.2.13
   D-fructofuranose 1,6-bisphosphate(4-) <=> D-glyceraldehyde 3-phosphate + glycerone phosphate  (intracellular)
   Genes: LJ0687 or MetaCyc_GJN3_544_MONOMER

2. D-glyceraldehyde-3-phosphate:NAD+ oxidoreductase (phosphorylating), EC 1.2.1.12, 1.2.1.13, 1.2.1.59
   H(+) + NADH(2-) + 3-phosphonato-D-glyceroyl phosphate(4-) <=> D-glyceraldehyde 3-phosphate + NAD(+) + phosphate  (intracellular)
   Genes: LJ0872 or MetaCyc_GJN3_734_MONOMER

3. D-glyceraldehyde-3-phosphate aldose-ketose-isomerase, EC 5.3.1.1
   glycerone phosphate <=> D-glyceraldehyde 3-phosphate  (intracellular)
   Genes: LJ0874 or MetaCyc_GJN3_736_MONOMER

4. D-glyceraldehyde-3-phosphate:NADP+ oxidoreductase (phosphorylating), EC 1.2.1.13, 1.2.1.59
   H(+) + 3-phosphonato-D-glyceroyl phosphate(4-) + NADPH <=> NADP(+) + D-glyceraldehyde 3-phosphate + phosphate  (intracellular)
   Genes: LJ0872 or MetaCyc_GJN3_734_MONOMER

5. D-glyceraldehyde 3-phosphate:NADP+ oxidoreductase, EC 1.2.1.9
   H2O + NADP(+) + D-glyceraldehyde 3-phosphate <=> 2 H(+) + 3-phospho-D-glycerate + NADPH  (intracellular)
   Genes: MetaCyc_GJN3_734_MONOMER

6. 2-Phospho-D-glycerate 2,3-phosphomutase, EC 5.4.2.1, 5.4.2.4
   3-phospho-D-glycerate <=> 2-phospho-D-glycerate  (intracellular)
   Genes: LJ0164 or LJ0371 or LJ0375 or LJ0380 or LJ0537 or LJ0538 or LJ0606 or LJ0712 or LJ0987 or MetaCyc_GJN3_170_MONOMER or MetaCyc_GJN3_402_MONOMER or MetaCyc_GJN3_1720_MONOMER

7. 2-phospho-D-glycerate hydro-lyase (phosphoenolpyruvate-forming), EC 4.2.1.11
   H2O + phosphoenolpyruvate <=> 2-phospho-D-glycerate  (intracellular)
   Genes: LJ0875 or LJ1246 or LJ1416 or MetaCyc_GJN3_737_MONOMER or MetaCyc_GJN3_1110_MONOMER or MetaCyc_GJN3_1225_MONOMER

8. ATP:3-phospho-D-glycerate 1-phosphotransferase, EC 2.7.2.3
   3-phosphonato-D-glyceroyl phosphate(4-) + ADP <=> 3-phospho-D-glycerate + ATP  (intracellular)
   Genes: LJ0873 or MetaCyc_GJN3_735_MONOMER

9. Ethanol:NADP+ oxidoreductase, EC 1.1.1.1, 1.1.1.184, 1.1.1.191, 1.1.1.2, 1.1.1.21, 1.1.1.215, 1.1.1.263, 1.1.1.265, 1.1.1.283, 1.1.1.71, 1.1.1.72, 1.1.1.79, 1.1.1.91
   H(+) + NADPH + acetaldehyde <=> ethanol + NADP(+)  (intracellular)
   Genes: LJ1120 or LJ1766

10. ethanol:NAD+ oxidoreductase, EC 1.1.1.1, 1.1.1.6, 1.1.1.71, 1.1.1.78
   H(+) + NADH(2-) + acetaldehyde <=> ethanol + NAD(+)  (intracellular)
   Genes: LJ1120 or LJ1766

11. ethanol:cytochrome c oxidoreductase, EC 1.1.2.8
   2 H(+) + 2 ferrocytochrome c + acetaldehyde <=> 2 ferricytochrome c + ethanol  (intracellular)
   Genes: LJ1120 or LJ1766

12. ethanol:cytochrome c oxidoreductase, EC 1.1.2.7
   2 H(+) + 2 a reduced cytochrome cL + acetaldehyde <=> ethanol + 2 Cytochrome cL  (intracellular)
   Genes: LJ1120 or LJ1766

13. (S)-Lactate:NAD+ oxidoreductase, EC 1.1.1.27
   H(+) + NADH(2-) + pyruvate <=> (S)-lactate + NAD(+)  (intracellular)
   Genes: LJ0274 or LJ1403 or MetaCyc_GJN3_283_MONOMER or MetaCyc_GJN3_1212_MONOMER

14. ATP:D-fructose-6-phosphate 1-phosphotransferase, EC 2.7.1.11
   H(+) + D-fructofuranose 1,6-bisphosphate(4-) + ADP <=> ATP + beta-D-fructofuranose 6-phosphate(2-)  (intracellular)
   Genes: LJ1079 or MetaCyc_GJN3_944_MONOMER

15. alpha-D-Glucose 6-phosphate ketol-isomerase, EC 5.3.1.9
   beta-D-fructofuranose 6-phosphate(2-) <=> alpha-D-glucose 6-phosphate(2-)  (intracellular)
   Genes: LJ0924 or MetaCyc_GJN3_786_MONOMER

16. Protein-N(pai)-phosphohistidine:sugar N(pai)-phosphotransferase, EC 2.7.1.69
   2 H(+) + alpha-D-glucose 6-phosphate(2-) + Protein histidine <=> D-glucopyranose + Protein N(pi)-phospho-L-histidine  (intracellular)
   Genes: LJ0610 or LJ0639

17. Protein-N(pai)-phosphohistidine:sugar N(pai)-phosphotransferase, EC 2.7.1.69
   2 H(+) + arbutin 6-phosphate + Protein histidine <=> hydroquinone O-beta-D-glucopyranoside + Protein N(pi)-phospho-L-histidine  (intracellular)
   Genes: LJ0610 or LJ0636 or LJ0639

18. Protein-N(pai)-phosphohistidine:sugar N(pai)-phosphotransferase, EC 2.7.1.69
   2 H(+) + salicin-6-phosphate + Protein histidine <=> salicin + Protein N(pi)-phospho-L-histidine  (intracellular)
   Genes: LJ0610 or LJ0639

19. alpha-D-Glucose 1-phosphate 1,6-phosphomutase, EC 5.4.2.10, 5.4.2.2, 5.4.2.5, 5.4.2.6, 5.4.2.8
   alpha-D-glucose 6-phosphate(2-) <=> alpha-D-glucose 1-phosphate(2-)  (intracellular)
   Genes: LJ0862 or MetaCyc_GJN3_723_MONOMER

20. alpha-D-Glucose 6-phosphate ketol-isomerase, EC 5.1.3.15, 5.3.1.9
   alpha-D-glucose 6-phosphate(2-) <=> beta-D-glucose 6-phosphate(2-)  (intracellular)
   Genes: LJ0924

21. D-glucose-6-phosphate aldose-ketose-isomerase, EC 5.3.1.9
   beta-D-fructofuranose 6-phosphate(2-) <=> beta-D-glucose 6-phosphate(2-)  (intracellular)
   Genes: LJ0924 or MetaCyc_GJN3_786_MONOMER

22. ATP:beta-D-glucose 6-phosphotransferase, EC 2.7.1.1, 2.7.1.2
   H(+) + beta-D-glucose 6-phosphate(2-) + ADP <=> beta-D-glucose + ATP  (intracellular)
   Genes: LJ0195

23. D-glucose 1-epimerase, EC 5.1.3.3
   beta-D-glucose <=> alpha-D-glucose  (intracellular)
   Genes: LJ0861

24. ATP:alpha-D-glucose 6-phosphotransferase, EC 2.7.1.1, 2.7.1.2
   H(+) + alpha-D-glucose 6-phosphate(2-) + ADP <=> ATP + alpha-D-glucose  (intracellular)
   Genes: LJ0195

25. alpha-D-Glucose 6-phosphate phosphohydrolase, EC 3.1.3.9
   H2O + alpha-D-glucose 6-phosphate(2-) <=> phosphate + alpha-D-glucose  (intracellular)
   Genes: LJ0195

26. Polyphosphate:D-glucose 6-phosphotransferase, EC 2.7.1.63
   an oligophosphate + alpha-D-glucose <=> an oligophosphate + alpha-D-glucose 6-phosphate(2-)  (intracellular)
   Genes: LJ0195

27. Polyphosphate:D-glucose 6-phosphotransferase, EC 2.7.1.63
   beta-D-glucose + an oligophosphate <=> an oligophosphate + beta-D-glucose 6-phosphate(2-)  (intracellular)
   Genes: LJ0195

28. Arbutin 6-phosphate glucohydrolase, EC 3.2.1.86
   H2O + arbutin 6-phosphate <=> hydroquinone + beta-D-glucose 6-phosphate(2-)  (intracellular)
   Genes: LJ0182 or LJ0188 or LJ0194 or LJ0544 or LJ0736 or MetaCyc_GJN3_189_MONOMER or MetaCyc_GJN3_195_MONOMER or MetaCyc_GJN3_1782_MONOMER

29. Salicin 6-phosphate glucohydrolase, EC 3.2.1.86
   H2O + salicin-6-phosphate <=> salicyl alcohol + beta-D-glucose 6-phosphate(2-)  (intracellular)
   Genes: LJ0182 or LJ0188 or LJ0194 or LJ0544 or LJ0736 or MetaCyc_GJN3_189_MONOMER or MetaCyc_GJN3_195_MONOMER or MetaCyc_GJN3_1782_MONOMER

30. ADP:D-glucose 6-phosphotransferase, EC 2.7.1.147
   H(+) + AMP + beta-D-glucose 6-phosphate(2-) <=> beta-D-glucose + ADP  (intracellular)
   Genes: LJ0195

31. ADP:D-glucose 6-phosphotransferase, EC 2.7.1.147
   H(+) + AMP + alpha-D-glucose 6-phosphate(2-) <=> ADP + alpha-D-glucose  (intracellular)
   Genes: LJ0195

32. D-Fructose-1,6-bisphosphate 1-phosphohydrolase, EC 3.1.3.11
   H2O + D-fructofuranose 1,6-bisphosphate(4-) <=> beta-D-fructofuranose 6-phosphate(2-) + phosphate  (intracellular)
   Genes: LJ1079 or MetaCyc_GJN3_744_MONOMER

33. ADP:D-fructose-6-phosphate 1-phosphotransferase, EC 2.7.1.146
   H(+) + AMP + D-fructofuranose 1,6-bisphosphate(4-) <=> ADP + beta-D-fructofuranose 6-phosphate(2-)  (intracellular)
   Genes: LJ1079

34. 3-phospho-D-glycerate 1,2-phosphomutase, EC 5.4.2.1, 5.4.2.4
   H(+) + 2,3-bisphosphonato-D-glycerate(5-) <=> 3-phosphonato-D-glyceroyl phosphate(4-)  (intracellular)
   Genes: MetaCyc_GJN3_170_MONOMER

35. ATP:pyruvate 2-O-phosphotransferase, EC 2.7.1.40
   pyruvate + ATP <=> H(+) + ADP + phosphoenolpyruvate  (intracellular)
   Genes: LJ1080 or MetaCyc_GJN3_945_MONOMER

36. ATP:oxaloacetate carboxy-lyase (transphosphorylating;phosphoenolpyruvate-forming), EC 4.1.1.49
   CO(2) + ADP + phosphoenolpyruvate <=> ATP + oxaloacetate  (intracellular)
   Genes: LJ0149 or LJ1272 or LJ1273 or MetaCyc_GJN3_1136_MONOMER or MetaCyc_GJN3_1137_MONOMER

37. GTP:oxaloacetate carboxy-lyase (adding GTP;phosphoenolpyruvate-forming), EC 4.1.1.32
   H(+) + oxaloacetate + GTP <=> CO(2) + GDP(2-) + phosphoenolpyruvate  (intracellular)
   Genes: LJ0149 or LJ1272 or LJ1273 or MetaCyc_GJN3_1136_MONOMER or MetaCyc_GJN3_1137_MONOMER

38. pyruvate:thiamin diphosphate acetaldehydetransferase (decarboxylating), EC 1.2.4.1, 2.2.1.6, 4.1.1.1
   H(+) + H(+) + pyruvate + Thiamine diphosphate <=> CO(2) + 2-Hydroxyethyl-ThPP  (intracellular)
   Genes: LJ1124

39. ITP:oxaloacetate carboxy-lyase (adding ITP; phosphoenolpyruvate-forming), EC 4.1.1.32, 4.1.1.49
   H(+) + CO(2) + phosphoenolpyruvate + IDP <=> ITP(3-) + oxaloacetate  (intracellular)
   Genes: LJ0149 or LJ1272 or LJ1273

40. pyruvate:ferredoxin 2-oxidoreductase (CoA-acetylating), EC 1.2.7.-, 1.2.7.1
   H(+) + CO(2) + reduced ferredoxin + acetyl-CoA(4-) <=> CoA + oxidized ferredoxin + pyruvate  (intracellular)

Subsystem: Glycolysis / Gluconeogenesis